# De Novo Triacylglycerol Biosynthesis TG(16:1(9Z)/24:1(15Z)/22:5(7Z,10Z,13Z,16Z,19Z)) (SMP0021439, PW022314)

Organism: Homo sapiens
Category: Metabolite Pathway / Metabolic

## Description
A triglyceride (TG, triacylglycerol, TAG, or triacylglyceride) is an ester derived from glycerol and three fatty acids. Triglycerides are the main constituents of body fat in humans and other animals, as well as vegetable fat. They are also present in the blood to enable the bidirectional transference of adipose fat and blood glucose from the liver, and are a major component of human skin oils. (Wikipedia) De novo biosynthesis of triglycerides is also known as the phosphatidic acid pathway, and it is mainly associated with the liver and adipose tissue. All membrane-localized enzymes are coloured dark green in the image. First, dihydroxyacetone phosphate (or glycerone phosphate) from glycolysis is used by the cytosolic enzyme glycerol-3-phosphate dehydrogenase [NAD(+)] to synthesize sn-glycerol 3-phosphate. Second, the mitochondrial outer membrane enzyme glycerol-3-phosphate acyltransferase esterifies an acyl-group to the sn-1 position of sn-glycerol 3-phosphate to form 1-acyl-sn-glycerol 3-phosphate (lysophosphatidic acid or LPA). The next three steps are localized to the endoplasmic reticulum membrane. The enzyme 1-acyl-sn-glycerol-3-phosphate acyltransferase converts LPA into phosphatidic acid (1,2-diacyl-sn-glycerol 3-phosphate) by esterifying an acyl-group to the sn-2 position of the glycerol backbone. Next, magnesium-dependent phosphatidate phosphatase catalyzes the conversion of phosphatidic acid into diacylglycerol. Last, the enzyme diacylglycerol O-acyltransferase synthesizes triacylglycerol from diacylglycerol and a fatty acyl-CoA.

## Reactions and transport
1. NADH + Dihydroxyacetone phosphate + Hydrogen Ion => NAD + Glycerol 3-phosphate; catalyst: Glycerol-3-phosphate dehydrogenase [NAD(+)], cytoplasmic (GPD1)
2. Palmitoleyl-CoA + Glycerol 3-phosphate => Coenzyme A + LPA(16:1(9Z)/0:0); catalyst: Glycerol-3-phosphate acyltransferase 1, mitochondrial (GPAM)
3. Nervonoyl-CoA + LPA(16:1(9Z)/0:0) => Coenzyme A + PA(16:1(9Z)/24:1(15Z)); catalyst: 1-acyl-sn-glycerol-3-phosphate acyltransferase alpha (AGPAT1)
4. Water + PA(16:1(9Z)/24:1(15Z)) => DG(16:1(9Z)/24:1(15Z)/0:0) + Phosphate; catalyst: Phosphatidate phosphatase LPIN1 (LPIN1)
5. Clupanodonoyl-CoA + DG(16:1(9Z)/24:1(15Z)/0:0) => Coenzyme A + TG(16:1(9Z)/24:1(15Z)/22:5(7Z,10Z,13Z,16Z,19Z)); catalyst: Diacylglycerol O-acyltransferase 1 (DGAT1)

## Linked pathways
Glycolysis via Dihydroxyacetone phosphate

## Proteins
Glycerol-3-phosphate acyltransferase 1, mitochondrial (GPAM, Q9HCL2); Glycerol-3-phosphate dehydrogenase [NAD(+)], cytoplasmic (GPD1, P21695); 1-acyl-sn-glycerol-3-phosphate acyltransferase alpha (AGPAT1, Q99943); Diacylglycerol O-acyltransferase 1 (DGAT1, O75907); Phosphatidate phosphatase LPIN1 (LPIN1, Q14693)

## Metabolites
Clupanodonoyl-CoA; Coenzyme A; DG(16:1(9Z)/24:1(15Z)/0:0); Dihydroxyacetone phosphate; Glycerol 3-phosphate; Hydrogen Ion; LPA(16:1(9Z)/0:0); NAD; NADH; Nervonoyl-CoA; PA(16:1(9Z)/24:1(15Z)); Palmitoleyl-CoA; Phosphate; TG(16:1(9Z)/24:1(15Z)/22:5(7Z,10Z,13Z,16Z,19Z)); Water

## References
PMID 18238778, PMID 21873652, PMID 16214399, PMID 8944226, PMID 24549054, PMID 7772607, PMID 14702039, PMID 17974005